Biosynthesis of siderophore group nonribosomal peptides in Escherichia coli (strain 'clone D i2')
Subsystem of Path2Models BMID000000142537, a genome-scale metabolic model of Escherichia coli (strain 'clone D i2'). It holds 4 reactions and 5 genes.
The model assigns no subsystems; reactions are grouped by the KEGG pathway of their KEGG reaction, so a group may be only a fragment of its pathway. Arrows are two-way because the pipeline did not curate directions.

- chorismate(2-) <-> isochorismate(2-) in the intracellular. chorismate hydroxymutase (EC 5.4.4.2, 5.4.99.6), encoded by i02_0654 or i02_2608 or i02_2236.
- pyruvate + salicylate <-> isochorismate(2-) in the intracellular. isochorismate pyruvate-lyase (salicylate-forming) (EC 4.2.99.21), encoded by i02_2236.
- H2O + isochorismate(2-) <-> 2,3-dihydroxy-2,3-dihydrobenzoate + pyruvate in the intracellular. Isochorismate pyruvate-hydrolase (EC 3.3.2.1), encoded by i02_0656.
- H(+) + NADH(2-) + 2,3-dihydroxybenzoate <-> 2,3-dihydroxy-2,3-dihydrobenzoate + NAD(+) in the intracellular. 2,3-dihydro-2,3-dihydroxybenzoate:NAD+ oxidoreductase (EC 1.3.1.28), encoded by i02_0657.